Campylobacter_jejuni_subsp._jejuni_NCTC_11168_SEED_model (dengxiao01/model_contorl): Transport, Peroxisomal
Organism: Campylobacter jejuni subsp. jejuni NCTC 11168 = ATCC 700819
1 reaction.
The model file names no subsystems; reactions are grouped by the subsystem or pathway that their identifiers have in BiGG, VMH, KEGG or MetaCyc, so a group may be only a fragment of its pathway.

Boundary reactions, extracellular region, both ways: (S)-lactate.